A KEGG organism pathway
Organism: Desulfovibrio piger (Prokaryotes > Bacteria > Thermodesulfobacteriota > Desulfovibrio)
Derived from the reference map by orthology, which does not show that the pathway is active here.
Only part of this genome's gene assignments is listed here.

[Reactions]
* Acetyl-CoA <=> Malonyl-CoA. ATP + Acetyl-CoA + HCO3- <=> ADP + Orthophosphate + Malonyl-CoA (R00742, EC 6.4.1.2). Catalysed by acetyl-CoA carboxylase carboxyl transferase subunit alpha: DESPIGER_2177.
* Fumarate <=> (S)-Malate. (S)-Malate <=> Fumarate + H2O (R01082, EC 4.2.1.2). Catalysed by fumarate hydratase subunit alpha: DESPIGER_0271; fumarate hydratase subunit beta: DESPIGER_0272.
* Acetyl-CoA <=> Pyruvate. 2 Reduced ferredoxin + Acetyl-CoA + CO2 + 2 H+ <=> 2 Oxidized ferredoxin + Pyruvate + CoA (R01196, EC 1.2.7.1, 1.2.7.11). Catalysed by 2-oxoglutarate/2-oxoacid ferredoxin oxidoreductase subunit alpha: DESPIGER_1178; 2-oxoglutarate/2-oxoacid ferredoxin oxidoreductase subunit beta: DESPIGER_1179, DESPIGER_2061; pyruvate-ferredoxin/flavodoxin oxidoreductase: DESPIGER_2114.
* Acetyl-CoA <=> Pyruvate. Pyruvate + CoA + Oxidized flavodoxin <=> Acetyl-CoA + CO2 + Reduced flavodoxin (R10866, EC 1.2.8.1). Catalysed by pyruvate-ferredoxin/flavodoxin oxidoreductase: DESPIGER_2114.
* Succinyl-CoA <=> 2-Oxoglutarate. 2 Reduced ferredoxin + Succinyl-CoA + CO2 + 2 H+ <=> 2 Oxidized ferredoxin + 2-Oxoglutarate + CoA (R01197, EC 1.2.7.11, 1.2.7.3). Catalysed by 2-oxoglutarate/2-oxoacid ferredoxin oxidoreductase subunit alpha: DESPIGER_1178; 2-oxoglutarate/2-oxoacid ferredoxin oxidoreductase subunit beta: DESPIGER_1179, DESPIGER_2061.
* Oxaloacetate + Acetyl-CoA <=> Citrate. Citrate + CoA <=> Acetyl-CoA + H2O + Oxaloacetate (R00351, EC 2.3.3.3). Catalysed by citrate (Re)-synthase: DESPIGER_1798.
* 2-Oxoglutarate <=> L-Glutamate. L-Glutamate + NADP+ + H2O <=> 2-Oxoglutarate + Ammonia + NADPH + H+ (R00248, EC 1.4.1.4). Catalysed by glutamate dehydrogenase (NADP+): DESPIGER_0507.
* 3-Phospho-D-glycerate <=> 3-Phospho-D-glyceroyl phosphate. ATP + 3-Phospho-D-glycerate <=> ADP + 3-Phospho-D-glyceroyl phosphate (R01512, EC 2.7.2.3). Catalysed by phosphoglycerate kinase: DESPIGER_2342.
* D-Glyceraldehyde 3-phosphate + Glycerone phosphate <=> D-Fructose 1,6-bisphosphate. D-Fructose 1,6-bisphosphate <=> Glycerone phosphate + D-Glyceraldehyde 3-phosphate (R01068, EC 4.1.2.13). Catalysed by fructose-bisphosphate aldolase / 2-amino-3,7-dideoxy-D-threo-hept-6-ulosonate synthase: DESPIGER_2218.
* Hydroxypyruvate <=> D-Glycerate. D-Glycerate + NAD+ <=> Hydroxypyruvate + NADH + H+ (R01388, EC 1.1.1.29). Catalysed by glycerate dehydrogenase: DESPIGER_1468.
* CO2 <=> Formylmethanofuran. Formylmethanofuran + 2 Oxidized ferredoxin + H2O <=> Methanofuran + 2 Reduced ferredoxin + CO2 + 2 H+ (R03015, EC 1.2.7.12). Catalysed by formylmethanofuran dehydrogenase subunit E: DESPIGER_0735.
* Coenzyme M 7-mercaptoheptanoylthreonine-phosphate heterodisulfide <=> Coenzyme B + Coenzyme M. Coenzyme B + Coenzyme M + 2 Oxidized ferredoxin <=> Coenzyme M 7-mercaptoheptanoylthreonine-phosphate heterodisulfide + 2 Reduced ferredoxin + 2 H+ (R11931, EC 1.8.7.3). Catalysed by heterodisulfide reductase subunit C2: DESPIGER_1700.
* Coenzyme M 7-mercaptoheptanoylthreonine-phosphate heterodisulfide <=> Coenzyme B + Coenzyme M. Coenzyme B + Coenzyme M + 2 Coenzyme F420 + 2 Reduced ferredoxin + 2 H+ <=> Coenzyme M 7-mercaptoheptanoylthreonine-phosphate heterodisulfide + 2 Reduced coenzyme F420 + 2 Oxidized ferredoxin (R11928, EC 1.8.98.4). Catalysed by heterodisulfide reductase subunit C2: DESPIGER_1700.
* Coenzyme M 7-mercaptoheptanoylthreonine-phosphate heterodisulfide <=> Coenzyme B + Coenzyme M. Coenzyme B + Coenzyme M + 2 Reduced ferredoxin + 2 H+ <=> Coenzyme M 7-mercaptoheptanoylthreonine-phosphate heterodisulfide + 2 Oxidized ferredoxin + 2 Hydrogen (R11943, EC 1.8.98.5). Catalysed by heterodisulfide reductase subunit C2: DESPIGER_1700.
* Coenzyme M 7-mercaptoheptanoylthreonine-phosphate heterodisulfide <=> Coenzyme B + Coenzyme M. Coenzyme B + Coenzyme M + 2 Reduced ferredoxin + 2 CO2 + 2 H+ <=> Coenzyme M 7-mercaptoheptanoylthreonine-phosphate heterodisulfide + 2 Oxidized ferredoxin + 2 Formate (R11944, EC 1.8.98.6). Catalysed by heterodisulfide reductase subunit C2: DESPIGER_1700.
* D-Galactonate <=> 2-Dehydro-3-deoxy-D-galactonate. D-Galactonate <=> 2-Dehydro-3-deoxy-D-galactonate + H2O (R03033, EC 4.2.1.6). Catalysed by galactonate dehydratase: DESPIGER_2447.
* 4-Phospho-L-aspartate <=> L-Aspartate 4-semialdehyde. L-Aspartate 4-semialdehyde + Orthophosphate + NADP+ <=> 4-Phospho-L-aspartate + NADPH + H+ (R02291, EC 1.2.1.11). Catalysed by aspartate-semialdehyde dehydrogenase: DESPIGER_2014.
* D-Altronate <=> 2-Dehydro-3-deoxy-D-gluconate. D-Altronate <=> 2-Dehydro-3-deoxy-D-gluconate + H2O (R01540, EC 4.2.1.7). Catalysed by altronate dehydratase small subunit: DESPIGER_2453.
* (S)-Malate <=> Pyruvate + CO2. (S)-Malate + NADP+ <=> Pyruvate + CO2 + NADPH + H+ (R00216, EC 1.1.1.40). Catalysed by malate dehydrogenase (oxaloacetate-decarboxylating)(NADP+): DESPIGER_1992.
* Adenylyl sulfate <=> Sulfite. AMP + Sulfite + FAD <=> Adenylyl sulfate + FADH2 (R08553, EC 1.8.99.2). Catalysed by adenylylsulfate reductase, subunit A: DESPIGER_2209.
* Nitrite <=> Ammonia. Ammonia + 2 H2O + 6 Ferricytochrome c <=> Nitrite + 6 Ferrocytochrome c + 6 H+ (R05712, EC 1.7.2.2). Catalysed by cytochrome c nitrite reductase small subunit: DESPIGER_1876.
* Glycolate <=> Glyoxylate. Glycolate + Oxygen <=> Glyoxylate + Hydrogen peroxide (R00475, EC 1.1.3.15). Catalysed by glycolate dehydrogenase FAD-linked subunit: DESPIGER_2283.
* Glycolate <=> Glyoxylate. Glycolate + Acceptor <=> Glyoxylate + Reduced acceptor (R00476, EC 1.1.99.14). Catalysed by glycolate dehydrogenase FAD-linked subunit: DESPIGER_2283.
* Glycolate <=> Glyoxylate. Glycolate + NAD+ <=> Glyoxylate + NADH + H+ (R00717, EC 1.1.1.29). Catalysed by glycerate dehydrogenase: DESPIGER_1468.
* Pyruvate <=> Acetyl-CoA. Pyruvate + CoA + NAD+ <=> Acetyl-CoA + CO2 + NADH + H+ (R00209, EC 1.2.1.104). Catalysed by dihydrolipoyl dehydrogenase: DESPIGER_0511.
* 2-Oxoglutarate <=> Succinyl-CoA. 2-Oxoglutarate + CoA + NAD+ <=> Succinyl-CoA + CO2 + NADH + H+ (R08549, EC 1.2.1.105). Catalysed by dihydrolipoyl dehydrogenase: DESPIGER_0511.
* Hydroxymethylbilane <=> Uroporphyrinogen III. Hydroxymethylbilane <=> Uroporphyrinogen III + H2O (R03165, EC 4.2.1.75). Catalysed by uroporphyrinogen III methyltransferase / synthase: DESPIGER_2025.
* Uroporphyrinogen III <=> Precorrin 2. 2 S-Adenosyl-L-methionine + Uroporphyrinogen III <=> 2 S-Adenosyl-L-homocysteine + Precorrin 2 (R03194, EC 2.1.1.107). Catalysed by uroporphyrinogen III methyltransferase / synthase: DESPIGER_2025.
* Hydrogen sulfide + O-Acetyl-L-serine <=> Acetate + L-Cysteine. O-Acetyl-L-serine + Hydrogen sulfide <=> L-Cysteine + Acetate (R00897, EC 2.5.1.47). Catalysed by cysteine synthase: DESPIGER_1687.
* 4-Hydroxybenzoate <=> Phenol. 4-Hydroxybenzoate <=> Phenol + CO2 (R01238, EC 4.1.1.61). Catalysed by flavin prenyltransferase: DESPIGER_0993, DESPIGER_1186.
* Formate <=> CO2. Formate + NAD+ <=> H+ + CO2 + NADH (R00519, EC 1.17.1.9). Catalysed by formate dehydrogenase iron-sulfur subunit: DESPIGER_0738, DESPIGER_2158.
* Formylmethanofuran <=> Formate. Formylmethanofuran + H2O <=> Formate + Methanofuran (R08060, EC 1.2.7.12). Catalysed by formylmethanofuran dehydrogenase subunit E: DESPIGER_0735.
* Acrylic acid <=> Acrylamide. Acrylic acid + Ammonia <=> Acrylamide + H2O (R05551, EC 3.5.1.4). Catalysed by amidase: DESPIGER_0871.
* 3'-Phosphoadenylyl sulfate <=> Adenylyl sulfate. 3'-Phosphoadenylyl sulfate + H2O <=> Adenylyl sulfate + Orthophosphate (R00508, EC 3.1.3.7). Catalysed by bifunctional oligoribonuclease and PAP phosphatase NrnA: DESPIGER_1714.
* D-Fructose 1-phosphate <=> Glycerone phosphate. D-Fructose 1-phosphate <=> Glycerone phosphate + D-Glyceraldehyde (R02568, EC 4.1.2.13). Catalysed by fructose-bisphosphate aldolase / 2-amino-3,7-dideoxy-D-threo-hept-6-ulosonate synthase: DESPIGER_2218.
* beta-D-Glucose <=> beta-D-Glucose 6-phosphate. ATP + beta-D-Glucose <=> ADP + beta-D-Glucose 6-phosphate (R01600, EC 2.7.1.2). Catalysed by glucokinase: DESPIGER_0852.
* alpha-D-Glucose <=> alpha-D-Glucose 6-phosphate. ATP + alpha-D-Glucose <=> ADP + alpha-D-Glucose 6-phosphate (R01786, EC 2.7.1.2). Catalysed by glucokinase: DESPIGER_0852.
* N-Succinyl-LL-2,6-diaminoheptanedioate <=> LL-2,6-Diaminoheptanedioate. N-Succinyl-LL-2,6-diaminoheptanedioate + H2O <=> Succinate + LL-2,6-Diaminoheptanedioate (R02734, EC 3.5.1.18). Catalysed by succinyl-diaminopimelate desuccinylase: DESPIGER_0200.
* LL-2,6-Diaminoheptanedioate <=> meso-2,6-Diaminoheptanedioate (R02735, EC 5.1.1.7). Catalysed by diaminopimelate epimerase: DESPIGER_0349.
* meso-2,6-Diaminoheptanedioate <=> L-Lysine. meso-2,6-Diaminoheptanedioate <=> L-Lysine + CO2 (R00451, EC 4.1.1.20). Catalysed by diaminopimelate decarboxylase: DESPIGER_0485.
* L-Fuculose 1-phosphate <=> (S)-Lactaldehyde + Glycerone phosphate. L-Fuculose 1-phosphate <=> Glycerone phosphate + (S)-Lactaldehyde (R02262, EC 4.1.2.17). Catalysed by L-fuculose-phosphate aldolase: DESPIGER_1677.
* 2-Carboxy-2,5-dihydro-5-oxofuran-2-acetate <=> 2-Oxo-2,3-dihydrofuran-5-acetate. 2-Carboxy-2,5-dihydro-5-oxofuran-2-acetate <=> 2-Oxo-2,3-dihydrofuran-5-acetate + CO2 (R03470, EC 4.1.1.44). Catalysed by 4-carboxymuconolactone decarboxylase: DESPIGER_0516, DESPIGER_1168.
* Protoanemonin <=> cis-Acetylacrylate. Protoanemonin + H2O <=> cis-Acetylacrylate (R05510, EC 3.1.1.45). Catalysed by carboxymethylenebutenolidase: DESPIGER_0862.
* N-Succinyl-LL-2,6-diaminoheptanedioate <=> N-Succinyl-2-L-amino-6-oxoheptanedioate. N-Succinyl-LL-2,6-diaminoheptanedioate + 2-Oxoglutarate <=> N-Succinyl-2-L-amino-6-oxoheptanedioate + L-Glutamate (R04475, EC 2.6.1.17). Catalysed by acetylornithine/N-succinyldiaminopimelate aminotransferase: DESPIGER_2358.
* cis-4-Carboxymethylenebut-2-en-4-olide <=> 2-Maleylacetate. cis-4-Carboxymethylenebut-2-en-4-olide + H2O <=> 2-Maleylacetate (R03893, EC 3.1.1.45). Catalysed by carboxymethylenebutenolidase: DESPIGER_0862.
* cis-2-Chloro-4-carboxymethylenebut-2-en-1,4-olide <=> 2-Chloromaleylacetate. cis-2-Chloro-4-carboxymethylenebut-2-en-1,4-olide + H2O <=> 2-Chloromaleylacetate (R05511, EC 3.1.1.45). Catalysed by carboxymethylenebutenolidase: DESPIGER_0862.
* trans-4-Carboxymethylenebut-2-en-4-olide <=> 2-Maleylacetate. trans-4-Carboxymethylenebut-2-en-4-olide + H2O <=> 2-Maleylacetate (R06838, EC 3.1.1.45). Catalysed by carboxymethylenebutenolidase: DESPIGER_0862.
* 2,5-Dichloro-carboxymethylenebut-2-en-4-olide <=> 2,5-Dichloro-4-oxohex-2-enedioate. 2,5-Dichloro-carboxymethylenebut-2-en-4-olide + H2O <=> 2,5-Dichloro-4-oxohex-2-enedioate (R06835, EC 3.1.1.45). Catalysed by carboxymethylenebutenolidase: DESPIGER_0862.
* 2-Phenylacetamide <=> Phenylacetic acid. 2-Phenylacetamide + H2O <=> Phenylacetic acid + Ammonia (R02540, EC 3.5.1.4). Catalysed by amidase: DESPIGER_0871.
* Benzamide <=> Benzoate. Benzamide + H2O <=> Benzoate + Ammonia (R05590, EC 3.5.1.4). Catalysed by amidase: DESPIGER_0871.
* 5-Fluoromuconolactone <=> 2-Maleylacetate. 5-Fluoromuconolactone + H2O <=> 2-Maleylacetate + Hydrofluoric acid (R08120, EC 3.1.1.45). Catalysed by carboxymethylenebutenolidase: DESPIGER_0862.
* 4-Fluoromuconolactone <=> 2-Maleylacetate. 4-Fluoromuconolactone + H2O <=> 2-Maleylacetate + Hydrofluoric acid (R08121, EC 3.1.1.45). Catalysed by carboxymethylenebutenolidase: DESPIGER_0862.
* 2,3,5-Trichlorodienelactone <=> 2,3,5-Trichloromaleylacetate. 2,3,5-Trichlorodienelactone + H2O <=> 2,3,5-Trichloromaleylacetate (R09136, EC 3.1.1.45). Catalysed by carboxymethylenebutenolidase: DESPIGER_0862.
* 3-Chloro-2-methyldienelactone <=> 3-Chloro-2-methylmaleylacetate. 3-Chloro-2-methyldienelactone + H2O <=> 3-Chloro-2-methylmaleylacetate (R09220, EC 3.1.1.45). Catalysed by carboxymethylenebutenolidase: DESPIGER_0862.
* 2-Chloro-5-methyl-cis-dienelactone <=> 2-Chloro-5-methylmaleylacetate. 2-Chloro-5-methyl-cis-dienelactone + H2O <=> 2-Chloro-5-methylmaleylacetate (R09222, EC 3.1.1.45). Catalysed by carboxymethylenebutenolidase: DESPIGER_0862.

The pathway described above: Microbial metabolism in diverse environments - Desulfovibrio piger
KEGG pathway dpg01120
Class: Pathway map

[Related pathways]
* Glycolysis / Gluconeogenesis; Citrate cycle (TCA cycle); Pentose phosphate pathway; Fructose and mannose metabolism; Ascorbate and aldarate metabolism; Purine metabolism; Glycine, serine and threonine metabolism; Lysine biosynthesis; Lysine degradation; Tyrosine metabolism; Phenylalanine metabolism; Chlorocyclohexane and chlorobenzene degradation; Benzoate degradation; Fluorobenzoate degradation; Phosphonate and phosphinate metabolism; Inositol phosphate metabolism; Pyruvate metabolism; Toluene degradation; Chloroalkane and chloroalkene degradation; Naphthalene degradation; Aminobenzoate degradation; Glyoxylate and dicarboxylate metabolism; Nitrotoluene degradation; Styrene degradation; Methane metabolism; Carbon fixation by Calvin cycle; Other carbon fixation pathways; Vitamin B6 metabolism; Nicotinate and nicotinamide metabolism; Nitrogen metabolism; Sulfur metabolism
